One subsystem of SRR9206423.asm1 (Gibbons-Lab/2021_microbiome_course_data), a genome-scale metabolic model of an organism or community that the file does not name: 5 reactions and 3 genes.
The model file names no subsystems; reactions are grouped by the subsystem or pathway that their identifiers have in BiGG, VMH, KEGG or MetaCyc, so a group may be only a fragment of its pathway.

- ATP + Deamino-NAD+ + L-Glutamine + H2O => AMP + L-Glutamate + H+ + NAD+ + Diphosphate in the cytosol. Nicotinate-mononucleotide adenylyltransferase (EC 6.3.5.1), encoded by k141_79_59.
- H2O + NMN => Phosphate + N Ribosylnicotinamide in the cytosol. Nicotinamide ribonucleotide phosphohydrolase (EC 3.1.3.-, 3.1.3.5), encoded by k141_70_63.
- Phosphate + N Ribosylnicotinamide <=> H+ + Nicotinamide + Alpha-D-Ribose 1-phosphate in the cytosol. Purine nucleoside phosphorylase (EC 2.4.2.1), encoded by k141_56_10.
- H+ + Nicotinate + Alpha-D-Ribose 1-phosphate => Nicotinate D-ribonucleoside + Phosphate in the cytosol. Nucleotide phosphatase (EC 2.4.2.1), encoded by k141_56_10.
- H2O + Nicotinate D-ribonucleotide => Nicotinate D-ribonucleoside + Phosphate in the cytosol. 5'-nucleotidase (EC 3.1.3.-, 3.1.3.5), encoded by k141_70_63.

Genes: k141_79_59, k141_70_63, k141_56_10

Subsystem: NAD Metabolism